4-oxopentanoate degradation in an organism or community that the file does not name
Subsystem of filtered-Reactions.tbl (DriesClose/Validation-PaRMMoSaHN), a genome-scale metabolic model of an organism or community that the file does not name. It holds 28 reactions and 3 genes.

- CoA + 3-Oxoadipyl-CoA -> Acetyl-CoA + Succinyl-CoA in the cytosol. Succinyl-CoA:acetyl-CoA C-acyltransferase (EC 2.3.1.9, 2.3.1.16), encoded by MAHDIM_08525 or MAHDIM_10125. KEGG R00829; MetaNetX MNXR94967.
- Acetyl-CoA + Propionyl-CoA <-> CoA + 2-Methylacetoacetyl-CoA in the cytosol. acetyl-CoA:propanoyl-CoA 2-C-acetyltransferase (EC 2.3.1.9, 2.3.1.16), encoded by MAHDIM_08525 or MAHDIM_10125. KEGG R00927; MetaNetX MNXR95195.
- Acetyl-CoA + Butyryl-CoA <-> CoA + 3-Oxohexanoyl-CoA in the cytosol. butanoyl-CoA:acetyl-CoA C-butanoyltransferase (EC 2.3.1.9, 2.3.1.16), encoded by MAHDIM_08525 or MAHDIM_10125. KEGG R01177; MetaNetX MNXR95196.
- H+ + NADPH + 3-Oxohexanoyl-CoA <-> NADP + (R)-Hydroxyhexanoyl-CoA in the cytosol. (3R)-3-Hydroxyacyl-CoA:NADP+ oxidoreductase (EC 1.1.1.36), encoded by MAHDIM_04620.
- Acetyl-CoA + Octanoyl-CoA <-> CoA + 3-Oxodecanoyl-CoA in the cytosol. Octanoyl-CoA:acetyl-CoA C-acyltransferase (EC 2.3.1.9, 2.3.1.16), encoded by MAHDIM_08525 or MAHDIM_10125. KEGG R03778; MetaNetX MNXR95198.
- H+ + NADPH + 3-Oxodecanoyl-CoA <-> NADP + (R)-Hydroxydecanoyl-CoA in the cytosol. (3R)-3-Hydroxyacyl-CoA:NADP+ oxidoreductase (EC 1.1.1.36), encoded by MAHDIM_04620.
- Acetyl-CoA + Myristoyl-CoA <-> CoA + 3-Oxopalmitoyl-CoA in the cytosol. myristoyl-CoA:acetylCoA C-myristoyltransferase (EC 2.3.1.9, 2.3.1.16), encoded by MAHDIM_08525 or MAHDIM_10125. KEGG R03991; MetaNetX MNXR95203.
- Acetyl-CoA + Decanoyl-CoA <-> CoA + 3-Oxododecanoyl-CoA in the cytosol. Decanoyl-CoA:acetyl-CoA C-acyltransferase (EC 2.3.1.9, 2.3.1.16), encoded by MAHDIM_08525 or MAHDIM_10125. KEGG R04742; MetaNetX MNXR95200.
- H+ + NADPH + 3-Oxododecanoyl-CoA <-> NADP + (R)-3-Hydroxydodecanoyl-CoA in the cytosol. (R)-Hydroxyacyl-CoA:NADP oxidoreductase (EC 1.1.1.36), encoded by MAHDIM_04620.
- Acetyl-CoA + Hexanoyl-CoA <-> CoA + 3-Oxooctanoyl-CoA in the cytosol. Hexanoyl-CoA:acetyl-CoA C-acyltransferase (EC 2.3.1.9, 2.3.1.16), encoded by MAHDIM_08525 or MAHDIM_10125. KEGG R04747; MetaNetX MNXR109092.
- H+ + NADPH + 3-Oxooctanoyl-CoA <-> NADP + (R)-Hydroxyoctanoyl-CoA in the cytosol. (3R)-3-Hydroxyacyl-CoA:NADP+ oxidoreductase (EC 1.1.1.36), encoded by MAHDIM_04620.
- CoA + Benzoyl acetyl-CoA <-> H+ + Acetyl-CoA + Benzoyl-CoA in the cytosol. rxn03796 (EC 2.3.1.9, 2.3.1.16), encoded by MAHDIM_08525 or MAHDIM_10125. KEGG R05506; MetaNetX MNXR109642.
- Acetyl-CoA + Acyl-CoA <-> CoA + 3-Oxoacyl-CoA in the cytosol. Acyl-CoA:acetyl-CoA C-acyltransferase (EC 2.3.1.9, 2.3.1.16), encoded by MAHDIM_08525 or MAHDIM_10125. KEGG R00391; MetaNetX MNXR100928.
- NADP + (R)-3-Hydroxyacyl-CoA <-> H+ + NADPH + 3-Oxoacyl-CoA in the cytosol. (3R)-3-Hydroxyacyl-CoA:NADP+ oxidoreductase (EC 1.1.1.36), encoded by MAHDIM_04620. KEGG R01779; MetaNetX MNXR107165.
- Acetyl-CoA + Lauroyl-CoA <-> CoA + 3-Oxotetradecanoyl-CoA in the cytosol. Lauroyl-CoA:acetyl-CoA C-acyltransferase (EC 2.3.1.9, 2.3.1.16), encoded by MAHDIM_08525 or MAHDIM_10125. KEGG R03858; MetaNetX MNXR95201.
- H+ + NADPH + 3-Oxotetradecanoyl-CoA <-> NADP + (R)-3-hydroxytetradecanoyl-coa in the cytosol. (3R)-3-Hydroxyacyl-CoA:NADP+ oxidoreductase (EC 1.1.1.36), encoded by MAHDIM_04620.
- Acetyl-CoA + OPC6-CoA <-> CoA + 3-Oxo-OPC8-CoA in the cytosol. rxn07681 (EC 2.3.1.9, 2.3.1.16), encoded by MAHDIM_08525 or MAHDIM_10125. KEGG R07891; MetaNetX MNXR111474.
- Acetyl-CoA + OPC4-CoA <-> CoA + 3-Oxo-OPC6-CoA in the cytosol. rxn07685 (EC 2.3.1.9, 2.3.1.16), encoded by MAHDIM_08525 or MAHDIM_10125. KEGG R07895; MetaNetX MNXR111478.
- Acetyl-CoA + (+)-7-Isojasmonic acid CoA <-> CoA + 3-Oxo-OPC4-CoA in the cytosol. rxn07689 (EC 2.3.1.9, 2.3.1.16), encoded by MAHDIM_08525 or MAHDIM_10125. KEGG R07899; MetaNetX MNXR111482.
- Acetyl-CoA + (4Z,7Z,10Z,13Z,16Z,19Z)-Docosahexaenoyl-CoA <-> CoA + (6Z,9Z,12Z,15Z,18Z,21Z)-3-Oxotetracosahexa-6,9,12,15,18,21-enoyl-CoA in the cytosol. rxn07727 (EC 2.3.1.9, 2.3.1.16), encoded by MAHDIM_08525 or MAHDIM_10125. KEGG R07937; MetaNetX MNXR111520.
- Acetyl-CoA + (4Z,7Z,10Z,13Z,16Z)-Docosapentaenoyl-CoA <-> CoA + (6Z,9Z,12Z,15Z,18Z)-3-Oxotetracosapenta-6,9,12,15,18-enoyl-CoA in the cytosol. rxn07743 (EC 2.3.1.9, 2.3.1.16), encoded by MAHDIM_08525 or MAHDIM_10125. KEGG R07953; MetaNetX MNXR111536.
- CoA + 7-Methyl-3-oxo-6-octenoyl-CoA <-> Acetyl-CoA + 5-Methylhex-4-enoyl-CoA in the cytosol. 7-methyl-3-oxo-6-octenoyl-CoA:acetyl-CoA C-acyltransferase (EC 2.3.1.9, 2.3.1.16), encoded by MAHDIM_08525 or MAHDIM_10125. KEGG R08091; MetaNetX MNXR111670.
- CoA + 5-Methyl-3-oxo-4-hexenoyl-CoA <-> H+ + Acetyl-CoA + Dimethylacryloyl-CoA in the cytosol. 3-methylcrotonyl-CoA:acetyl-CoA C-acyltransferase (EC 2.3.1.9, 2.3.1.16), encoded by MAHDIM_08525 or MAHDIM_10125. KEGG R08095; MetaNetX MNXR111674.
- CoA + 3alpha,7alpha-Dihydroxy-5beta-24-oxocholestanoyl-CoA -> Propionyl-CoA + Chenodeoxyglycocholoyl-CoA in the cytosol. acetyl-CoA C-acyltransferase, putative / 3-ketoacyl-CoA thiolase, putative (EC 2.3.1.9, 2.3.1.16), encoded by MAHDIM_08525 or MAHDIM_10125.
- CoA + 3-Oxostearoyl-CoA -> H+ + Acetyl-CoA + Palmitoyl-CoA in the cytosol. 3-ketoacyl-CoA thiolase (EC 2.3.1.9, 2.3.1.16), encoded by MAHDIM_08525 or MAHDIM_10125.
- NAD + M_3_Hydroxybutyryl_CoA <-> 2 H+ + NADH + Acetoacetyl-CoA in the cytosol. 3_Hydroxybutyryl_CoA_reductase (EC 1.1.1.36), encoded by MAHDIM_04620.
- H+ + NADPH + Acetoacetyl-CoA -> NADP + (R)-3-Hydroxybutanoyl-CoA in the cytosol. (R)-3-Hydroxybutanoyl-CoA:NADP+ oxidoreductase (EC 1.1.1.36), encoded by MAHDIM_04620. KEGG R01977; MetaNetX MNXR107256.
- 2 H+ + NADPH + Acetoacetyl-CoA -> NADP + 3-Hydroxybutanoyl-CoA in the cytosol. (S)-3-Hydroxybutanoyl-CoA:NADP+ oxidoreductase (EC 1.1.1.36), encoded by MAHDIM_04620. KEGG R05576; MetaNetX MNXR109694.